One subsystem of AGORA2 Streptococcus pneumoniae PCS8203, a genome-scale metabolic model of Streptococcus pneumoniae PCS8203, version 2.01: 8 reactions and 8 genes.

1. D-Fructose 1-Phosphate D-Glyceraldehyde-3-Phosphate-Lyase, EC 4.1.2.13
   D-Fructose 1-phosphate <=> Dihydroxyacetone phosphate + D-Glyceraldehyde  (cytosol)
   Genes: Streptococcus_pneumoniae_PCS8203__.RAST.CDS.1742
   Rhea 30854; KEGG R02568; MetaNetX MNXR99460

2. L-fuculose 1-phosphate aldolase, EC 4.1.2.17
   L-Fuculose 1-phosphate <=> Dihydroxyacetone phosphate + (S)-lactaldehyde  (cytosol)
   Genes: Streptococcus_pneumoniae_PCS8203__.RAST.CDS.14
   MetaNetX MNXR82812

3. L-fucose isomerase, EC 5.3.1.25
   L-fucose <=> L-fuculose  (cytosol)
   Genes: Streptococcus_pneumoniae_PCS8203__.RAST.CDS.22
   MetaNetX MNXR2192

4. L-fuculokinase, EC 2.7.1.51
   ATP + L-fuculose => ADP + L-Fuculose 1-phosphate + proton  (cytosol)
   Genes: Streptococcus_pneumoniae_PCS8203__.RAST.CDS.13
   MetaNetX MNXR2193

5. Hexokinase (D-Fructose:ATP), EC 2.7.1.1, 2.7.1.4
   ATP + D-Fructose => ADP + D-Fructose 6-phosphate + proton  (cytosol)
   Genes: Streptococcus_pneumoniae_PCS8203__.RAST.CDS.1968
   KEGG R00867; MetaNetX MNXR100614

6. mannitol-1-phosphate 5-dehydrogenase, EC 1.1.1.17
   D-Mannitol 1-phosphate + Nicotinamide adenine dinucleotide <=> D-Fructose 6-phosphate + proton + Nicotinamide adenine dinucleotide - reduced  (cytosol)
   Genes: Streptococcus_pneumoniae_PCS8203__.RAST.CDS.1621
   MetaNetX MNXR83262

7. Mannose-6-Phosphate Isomerase, EC 5.3.1.8
   D-Mannose 6-phosphate <=> D-Fructose 6-phosphate  (cytosol)
   Genes: Streptococcus_pneumoniae_PCS8203__.RAST.CDS.1873
   KEGG R01819; MetaNetX MNXR101382

8. Alpha-galactosidase (EC 3.2.1.22)
   Water + mannotriose (beta-1,4) <=> D-Galactose + Melibiose  (cytosol)
   Genes: Streptococcus_pneumoniae_PCS8203__.RAST.CDS.992
   MetaNetX MNXR79744

Genes: Streptococcus_pneumoniae_PCS8203__.RAST.CDS.1742, Streptococcus_pneumoniae_PCS8203__.RAST.CDS.22, Streptococcus_pneumoniae_PCS8203__.RAST.CDS.13, Streptococcus_pneumoniae_PCS8203__.RAST.CDS.14, Streptococcus_pneumoniae_PCS8203__.RAST.CDS.1968, Streptococcus_pneumoniae_PCS8203__.RAST.CDS.1621, Streptococcus_pneumoniae_PCS8203__.RAST.CDS.1873, Streptococcus_pneumoniae_PCS8203__.RAST.CDS.992

Subsystem: Fructose and mannose metabolism